AGORA2 Prevotella disiens JCM 6334: Propanoate metabolism
Organism: Prevotella disiens JCM 6334
10 reactions and 8 genes.
Reactions are grouped by the subsystem they have in other AGORA2 strains.

1. Acetoacetyl Coenzyme A:Acetate Coa-Transferase (AACOAT), EC 6.2.1.16
   Acetoacetate + ATP + CoA → Acetoacetyl-CoA + AMP + Diphosphate  (cytoplasm)
   Genes: unknown gene and (g.208292.CDS.1621 or g.208292.CDS.147)

2. 2-Methylisocitrate Dehydratase (MICITDr), EC 4.2.1.99
   (Z)-but-2-ene-1,2,3-tricarboxylate + H2O ⇌ (2S,3R)-3-hydroxybutane-1,2,3-tricarboxylate  (cytoplasm)
   Genes: g.208292.CDS.817

3. Methylmalonyl-CoA mutase (MMM2r), EC 5.4.99.2
   Succinyl-CoA ⇌ (R)-methylmalonyl-CoA(5-)  (cytoplasm)

4. methylmalonyl-CoA epimerase (MME), EC 5.1.99.1
   (R)-methylmalonyl-CoA(5-) ⇌ (S)-methylmalonyl-CoA(5-)  (cytoplasm)

5. S 2 Methyl 3 oxopropanoyl CoA pyruvate carboxyltransferase (PYRCT)
   (S)-methylmalonyl-CoA(5-) + Pyruvate ⇌ Oxaloacetate + Propanoyl-CoA  (cytoplasm)
   Genes: g.208292.CDS.2235

6. Malonyl CoA pyruvate carboxytransferase (MALCOAPYRCT)
   Malonyl-CoA + Pyruvate ⇌ Acetyl-CoA + Oxaloacetate  (cytoplasm)
   Genes: g.208292.CDS.2235

7. Phosphate acetyltransferase (PTA2), EC 2.3.1.8
   phosphate + Propanoyl-CoA → CoA + Propanoyl phosphate  (cytoplasm)
   Genes: g.208292.CDS.634

8. Propionate kinase (PPAKr), EC 2.7.2.1
   ADP + Propanoyl phosphate ⇌ ATP + Propionate  (cytoplasm)
   Genes: g.208292.CDS.991

9. 3-Oxopropanoate:NADP+ oxidoreductase (decarboxylating, CoA-acetylating) (MMSAD5)
   CoA + 3-oxopropanoate + NADP+ ⇌ H+ + Malonyl-CoA + NADPH  (cytoplasm)
   Genes: g.208292.CDS.642

10. 2-Oxobutanoate formate lyase (OBTFL), EC 2.3.1.54
   2-Oxobutanoate + CoA → Formate + Propanoyl-CoA  (cytoplasm)
   Genes: g.208292.CDS.2074